A KEGG organism pathway
Organism: Corynebacterium pseudotuberculosis 48252 (Prokaryotes > Bacteria > Actinomycetota > Corynebacterium)
The steps and any description are KEGG's general ones. This genome's genes are matched to them by orthology.

## Reactions
  UDP-glucose => UDP-glucuronate. UDP-glucose + H2O + 2 NAD+ <=> UDP-glucuronate + 2 NADH + 2 H+ (R00286, EC 1.1.1.22). Catalysed by UDPglucose 6-dehydrogenase: CPTA_00324.
  Ascorbate => L-Ascorbate 6-phosphate. Protein N(pi)-phospho-L-histidine + Ascorbate <=> Protein histidine + L-Ascorbate 6-phosphate (R07671, EC 2.7.1.194). Catalysed by ascorbate PTS system EIIA or EIIAB component: CPTA_00608, CPTA_00609; ascorbate PTS system EIIC component: CPTA_00610.

Name of this pathway: Ascorbate and aldarate metabolism - Corynebacterium pseudotuberculosis 48252
KEGG pathway cpse00053
Class: Metabolism > Carbohydrate metabolism
